Limonene and pinene degradation in Streptococcus pyogenes STAB901
Subsystem of 1440772.3 (emmamglass/Bacterial_Pathogens_GENRE_Database), a genome-scale metabolic model of Streptococcus pyogenes STAB901. It holds 8 reactions and 3 genes.
The model file names no subsystems; reactions are grouped by the subsystem or pathway that their identifiers have in BiGG, VMH, KEGG or MetaCyc, so a group may be only a fragment of its pathway.
Gene identifiers with a prefix, such as spz:M5005_Spy1069, appear to be sequence matches in KEGG and can belong to other species.

reaction | equation | compartment | EC | gene rule | PMID
rxn14136_c: 4-isopropenyl-7-methyloxepan-2-one lactonohydrolase | (4S,7R)-4-Isopropenyl-7-methyl-2-oxo-oxepanone + H2O -> (3S)-6-Hydroxy-3-isopropenyl-heptanoate + H+ | cytosol | 3.1.1.83 | spz:M5005_Spy1069 or sequ:Q426_07040 | -
rxn04259_c: Monoterpene Epsilon-Lactone Hydrolase | (3S,6S)-6-Isopropenyl-3-methyl-2-oxo-oxepanone -> (5S)-6-Hydroxy-5-isopropenyl-2-methylhexanoate | cytosol | 3.1.1.83 | spz:M5005_Spy1069 or sequ:Q426_07040 | -
rxn04256_c: Monoterpene Epsilon-Lactone Hydrolase | (4R,7R)-4-Isopropenyl-7-methyl-2-oxo-oxepanone -> (3R)-6-Hydroxy-3-isopropenyl-heptanoate | cytosol | 3.1.1.83 | spz:M5005_Spy1069 or sequ:Q426_07040 | -
rxn04257_c: Isopropenylmethyloxepan-2-One Lactonohydrolase | (3S,6R)-6-Isopropenyl-3-methyl-2-oxo-oxepanone -> (5R)-6-Hydroxy-5-isopropenyl-2-methylhexanoate | cytosol | 3.1.1.83 | spz:M5005_Spy1069 or sequ:Q426_07040 | -
rxn16230_c: limonene,NADPH:oxygen oxidoreductase | (+)-Limonene + NADPH + O2 + H+ -> Limonene oxide + H2O + NADP | cytosol | 1.14.13.107 | amyb:BKN51_26440 | -
rxn16222_c: (S)-limonene,NADH:oxygen oxidoreductase | Limonene + NADH + O2 + H+ -> (4S)-Limonene-1,2-epoxide + H2O + NAD | cytosol | 1.14.13.107 | amyb:BKN51_26440 | -
rxn04264_c: Limonene 1,2-Monooxygenase | NADH + O2 + H+ + (+)-Limonene -> H2O + NAD + Limonene oxide | cytosol | 1.14.13.107 | amyb:BKN51_26440 | -
rxn16226_c: (S)-limonene,NADPH:oxygen oxidoreductase | NADPH + O2 + H+ + Limonene -> H2O + NADP + (4S)-Limonene-1,2-epoxide | cytosol | 1.14.13.107 | amyb:BKN51_26440 | -